NT5020 (franciscozorrilla/melanie_screen_GEMs): Citric Acid Cycle
Organism: an organism or community that the file does not name
7 reactions and 6 genes.
The model file names no subsystems; reactions are grouped by the subsystem or pathway that their identifiers have in BiGG, VMH, KEGG or MetaCyc, so a group may be only a fragment of its pathway.

1. Oxoglutarate dehydrogenase (dihydrolipoamide S-succinyltransferase), EC 2.3.1.61
   CoA + S Succinyldihydrolipoamide => Succinyl-CoA + Dihydrolipoamide  (cytosol)

2. Succinyl-CoA synthetase (ADP-forming), EC 6.2.1.5
   ATP + CoA + Succinate <=> ADP + Phosphate + Succinyl-CoA  (cytosol)
   Genes: NC_014370_1_757 and NC_014370_1_758

3. 2-Oxogluterate dehydrogenase, EC 2.3.1.61
   2-Oxoglutarate + CoA + NAD+ => CO2 + NADH + Succinyl-CoA  (cytosol)
   Genes: NC_014371_1_308

4. Citrate lyase, EC 4.1.3.6
   Citrate => Acetate + Oxaloacetate  (cytosol)

5. Malate dehydrogenase, EC 1.1.1.37
   L-Malate + NAD+ <=> H+ + NADH + Oxaloacetate  (cytosol)
   Genes: NC_014370_1_293

6. Fumarase, EC 4.2.1.2
   Fumarate + H2O <=> L-Malate  (cytosol)
   Genes: NC_014371_1_109

7. 2 oxoglutarate decarboxylase, EC 4.1.1.71
   2-Oxoglutarate + H+ => CO2 + Succinic semialdehyde  (cytosol)
   Genes: NC_014370_1_1059